guanosine ribonucleotides de novo biosynthesis in an organism or community that the file does not name
Subsystem of Generated by homology with MetaCyc database (JunGeng/Microbiota-D3), a genome-scale metabolic model of an organism or community that the file does not name. It holds 4 reactions and 6 genes.

1. IMP dehydrogenase;inosine-5'-monophosphate dehydrogenase;inosine 5'-monophosphate dehydrogenase (IMP-DEHYDROG-RXN), EC 1.1.1.205
   IMP + NAD+ + H2O <=> NADH + H+ + XMP  (system)
   Genes: WP_003499041.1 or WP_003499896.1

2. GMP synthase;xanthosine-5'-phosphate:L-glutamine amido-ligase (AMP-forming) (GMP-SYN-GLUT-RXN), EC 6.3.5.2
   ATP + L-glutamine + H2O + XMP => AMP + L-glutamate + GMP + diphosphate + 2 H+  (system)
   Genes: WP_003502178.1 or WP_003502365.1

3. GMP kinase;guanylate kinase (GUANYL-KIN-RXN), EC 2.7.4.8
   ATP + GMP <=> ADP + GDP  (system)
   Genes: WP_003504162.1

4. GDP kinase (GDPKIN-RXN), EC 2.7.4.6
   ATP + GDP => ADP + GTP  (system)
   Genes: WP_003497814.1

Genes: WP_003499041.1, WP_003499896.1, WP_003504162.1, WP_003502178.1, WP_003502365.1, WP_003497814.1